Arginine and proline metabolism in Staphylococcus aureus subsp aureus 21318
Subsystem of AGORA2 Staphylococcus aureus subsp aureus 21318, a genome-scale metabolic model of Staphylococcus aureus subsp aureus 21318, version 2.01. It holds 24 reactions and 24 genes.

1. 5-deoxyadenosine nuclosidase
   5-Deoxyadenosine + Water => 5-deoxyribose + Adenine  (cytosol)

2. acetylornithine transaminase, EC 2.6.1.11
   N(2)-acetyl-L-ornithine + 2-Oxoglutarate <=> 2-acetamido-5-oxopentanoate + L-glutamate  (cytosol)
   Genes: 904763.3.2572_7.peg

3. ornithine transacetylase, EC 2.3.1.35
   N(2)-acetyl-L-ornithine + L-glutamate <=> N-acetyl-L-glutamate(2-) + Ornithine  (cytosol)
   Genes: 904763.3.1387_17.peg

4. acetylglutamate kinase, EC 2.7.2.8
   N-acetyl-L-glutamate(2-) + ATP => N-acetyl-L-gamma-glutamyl phosphate(3-) + ADP  (cytosol)
   Genes: 904763.3.2573_19_1.peg

5. ornithine transaminase, EC 2.6.1.13
   2-Oxoglutarate + Ornithine => L-Glutamate 5-semialdehyde + L-glutamate  (cytosol)
   Genes: SA21318_0360

6. Adenosylmethionine Decarboxylase, EC 4.1.1.50
   S-Adenosyl-L-methionine + proton => S-Adenosylmethioninamine + Carbon dioxide  (cytosol)

7. allophanate hydrolase, EC 3.5.1.54
   Allophanate + Water + 3 proton => 2 Carbon dioxide + 2 Ammonium  (cytosol)
   Genes: (SA21318_0726 or SA21318_0422) and (SA21318_0725 or SA21318_0423)

8. amidase, EC 3.5.1.4
   4-Guanidinobutanamide + Water => 4-Guanidinobutanoate + Ammonium  (cytosol)
   Genes: SA21318_1756

9. amidase, EC 3.5.1.4
   Water + 2-Phenylacetamide => Ammonium + phenylacetate  (cytosol)
   Genes: SA21318_1756

10. amidase, EC 3.5.1.4
   Acetamide + Water => Acetate + Ammonium  (cytosol)
   Genes: SA21318_1756

11. amidase, EC 3.5.1.4
   Acrylamide + Water => acrylate + Ammonium  (cytosol)
   Genes: SA21318_1756

12. Arginine deiminase, EC 3.5.3.6
   L-arginine + Water => L-citrulline + Ammonium  (cytosol)
   Genes: SA21318_1617

13. arginine decarboxylase, EC 4.1.1.19
   L-arginine + proton => agmatinium(2+) + Carbon dioxide  (cytosol)
   Genes: SA21318_1220

14. agmatinase, EC 3.5.3.11
   agmatinium(2+) + Water => Putrescine + Urea  (cytosol)

15. urease, EC 3.5.1.5
   Water + 2 proton + Urea => Carbon dioxide + 2 Ammonium  (cytosol)
   Genes: (SA21318_2726 and SA21318_2725 and SA21318_2724) or (SA21318_2727 and SA21318_2728 and SA21318_2729 and SA21318_2730)

16. Carbamate kinase, EC 2.7.2.2
   ATP + Carbon dioxide + Ammonium <=> ADP + Carbamoyl phosphate + 2 proton  (cytosol)
   Genes: SA21318_2232

17. L-Erythro-4-Hydroxyglutamate:2-Oxoglutarate Aminotransferase, EC 2.6.1.1
   2-Oxoglutarate + erythro-4-hydroxy-L-glutamate(1-) => 4-hydroxy-2-oxoglutarate(2-) + L-glutamate  (cytosol)
   Genes: SA21318_1041

18. methylthioadenosine nucleosidase, EC 3.2.2.16
   5-Methylthioadenosine + Water => 5-Methylthio-D-ribose + Adenine  (cytosol)
   Genes: SA21318_2005 and SA21318_2005

19. Nitric Oxide Synthase (Intermediate Forming), EC 1.14.13.39
   L-arginine + proton + Nicotinamide adenine dinucleotide phosphate - reduced + O2 => Water + Nicotinamide adenine dinucleotide phosphate + N-(omega)-Hydroxyarginine  (cytosol)
   Genes: SA21318_1019

20. N-(omega)-Hydroxyarginine,NADPH:oxygen oxidoreductase (nitric-oxide-forming), EC 1.14.13.165
   Nicotinamide adenine dinucleotide phosphate - reduced + 2 N-(omega)-Hydroxyarginine + 2 O2 => 2 L-citrulline + 2 Water + proton + Nicotinamide adenine dinucleotide phosphate + 2 Nitric oxide  (cytosol)
   Genes: SA21318_1019

21. L-ProlineNADP+ 5-oxidoreductase, EC 1.5.1.2
   Nicotinamide adenine dinucleotide phosphate + L-proline <=> 1-Pyrroline-5-carboxylate + 2 proton + Nicotinamide adenine dinucleotide phosphate - reduced  (cytosol)
   Genes: SA21318_2023

22. L-ProlineNAD+ 5-Oxidoreductase, EC 1.5.1.2, 1.5.99.8
   Nicotinamide adenine dinucleotide + L-proline => 1-Pyrroline-5-carboxylate + 2 proton + Nicotinamide adenine dinucleotide - reduced  (cytosol)
   Genes: SA21318_2023

23. Proline Dehydrogenase, EC 1.5.-.-, 1.5.99.8
   Flavin adenine dinucleotide oxidized + L-proline => 1-Pyrroline-5-carboxylate + Flavin adenine dinucleotide reduced + proton  (cytosol)
   Genes: SA21318_2428

24. Proline dehydrogenase (trans-4-Hydroxy-L-proline), EC 1.5.99.8
   trans-4-hydroxy-L-proline + Flavin adenine dinucleotide oxidized <=> L-1-Pyrroline-3-hydroxy-5-carboxylate + Flavin adenine dinucleotide reduced + proton  (cytosol)
   Genes: SA21318_2428

Genes: 904763.3.2573_19_1.peg, 904763.3.2572_7.peg, SA21318_0726, SA21318_0422, SA21318_0725, SA21318_0423, SA21318_1756, SA21318_1617, SA21318_1220, SA21318_2232, SA21318_1041, SA21318_2005, SA21318_1019, SA21318_0360, 904763.3.1387_17.peg, SA21318_2023, SA21318_2428, SA21318_2726, SA21318_2725, SA21318_2724, SA21318_2727, SA21318_2728, SA21318_2729, SA21318_2730